Purine metabolism in Listeria monocytogenes serotype 1/2b str. 10-0810
Subsystem of 1196163.3 (emmamglass/PATHGENN), a genome-scale metabolic model of Listeria monocytogenes serotype 1/2b str. 10-0810. It holds 74 reactions and 89 genes.
The model file names no subsystems; reactions are grouped by the subsystem or pathway that their identifiers have in BiGG, VMH, KEGG or MetaCyc, so a group may be only a fragment of its pathway.
Gene identifiers with a prefix, such as lmf:LMOf2365_1958, appear to be sequence matches in KEGG and can belong to other species.

1. ATP:IDP phosphotransferase (rxn33573_c), EC 2.7.4.6
   IDP + ATP ⇌ ITP + ADP  (cytosol)
   Genes: lmf:LMOf2365_1958

2. Inosine 5'-triphosphate pyrophosphohydrolase (rxn32148_c), EC 3.6.1.-, 3.6.1.19, 3.6.1.8
   H2O + ITP → PPi + 2 H+ + IMP  (cytosol)
   Genes: ntr:B0W44_04475 or lmw:LMOSLCC2755_1232 or gct:GC56T3_0826

3. IMP dehydrogenase (rxn27944_c), EC 1.1.1.205
   IMP + H2O + NAD ⇌ XMP + NADH + H+  (cytosol)
   Genes: kcr:Kcr_1078 or lmf:LMOf2365_0150 or halp:DOS48_04445 or lmo:lmo2758

4. Gmp Synthetase (rxn27919_c), EC 6.3.4.1, 6.3.5.2
   ATP + NH3 + XMP → GMP + PPi + AMP + 3 H+  (cytosol)
   Genes: lmh:LMHCC_1537 or lpp:lpp2859

5. 5'-AMP nucleotidase (rxn30908_c), EC 3.1.3.5
   H2O + GMP ⇌ Phosphate + Guanosine  (cytosol)
   Genes: tco:Theco_1499 or bck:BCO26_2186 or lmf:LMOf2365_0148

6. Guanylate Kinase (rxn32176_c), EC 2.7.4.8
   ATP + H+ + GMP ⇌ ADP + GDP  (cytosol)
   Genes: lmt:LMRG_00974

7. GMP synthase (rxn38134_c), EC 6.3.5.2
   H2O + ATP + L-Glutamine + XMP → PPi + AMP + L-Glutamate + 3 H+ + GMP  (cytosol)
   Genes: lmh:LMHCC_1537 or lpp:lpp2859

8. Xanthosine 5'-Phosphate Phosphohydrolase (rxn33762_c), EC 3.1.3.5
   H2O + XMP → Phosphate + Xanthosine  (cytosol)
   Genes: tco:Theco_1499 or bck:BCO26_2186 or lmf:LMOf2365_0148

9. ADENYLOSUCCINATE-SYNTHASE-RXN (rxn27686_c), EC 6.3.4.4
   GTP + L-Aspartate + IMP → Adenylosuccinate + Phosphate + GDP + 2 H+  (cytosol)
   Genes: lmf:LMOf2365_0065

10. 6-N-(1,2-dicarboxyethyl)AMP AMP-lyase (rxn27708_c), EC 4.3.2.2
   Adenylosuccinate ⇌ AMP + Fumarate  (cytosol)
   Genes: lmn:LM5578_1973

11. 6-N-(1,2-Dicarboxyethyl)Amp Amp-Lyase (rxn35698_c), EC 4.3.2.2
   SAICAR ⇌ Fumarate + AICAR  (cytosol)
   Genes: lmn:LM5578_1973

12. 10-Formyltetrahydrofolate:5'-phosphoribosyl-5-amino-4- (rxn27692_c), EC 2.1.2.3
   10-Formyltetrahydrofolate + AICAR ⇌ Tetrahydrofolate + FAICAR  (cytosol)
   Genes: lmc:Lm4b_01779

13. Phosphoribosylglycinamide Formyltransferase (rxn32750_c), EC 2.1.2.2
   10-Formyltetrahydrofolate + GAR ⇌ H+ + Tetrahydrofolate + N-Formyl-GAR  (cytosol)
   Genes: lmf:LMOf2365_1791

14. Phosphoribosylformylglycinamidine Synthase (rxn32174_c), EC 6.3.5.3
   N-Formyl-GAR + H2O + ATP + L-Glutamine → 5'-Phosphoribosylformylglycinamidine + ADP + Phosphate + L-Glutamate + H+  (cytosol)
   Genes: tnr:Thena_1233 or hco:LOKO_01542

15. Phosphoribosylformylglycinamidine Cyclo-Ligase (rxn32851_c), EC 6.3.3.1
   ATP + 5'-Phosphoribosylformylglycinamidine ⇌ AIR + ADP + Phosphate + H+  (cytosol)
   Genes: bpro:PMF13cell1_05378 or clt:CM240_2724 or ruk:A4V00_16220 or lmf:LMOf2365_1792

16. 5-Amino-1-(5-Phospho-D-Ribosyl)Imidazole:Carbon-Dioxide Ligase (Adp-Forming) (rxn05114_c), EC 6.3.4.18
   ATP + H2CO3 + AIR → 5-phosphoribosyl-5-carboxyaminoimidazole + ADP + Phosphate + 2 H+  (cytosol)
   Genes: lmc:Lm4b_01788

17. IMP 1,2-hydrolase (decyclizing) (rxn30710_c), EC 2.1.2.3, 3.5.4.10
   FAICAR → H2O + IMP  (cytosol)
   Genes: lmc:Lm4b_01779

18. 5'-AMP nucleotidase (rxn30907_c), EC 3.1.3.5, 3.1.3.99
   H2O + IMP ⇌ Phosphate + Inosine  (cytosol)
   Genes: tco:Theco_1499 or bck:BCO26_2186 or lmf:LMOf2365_0148

19. ATP:ADP phosphatransferase (rxn14393_c)
   →
   Genes: lmf:LMOf2365_1958 Closed in the default model.

20. Gdp Phosphotransferase (rxn33024_c), EC 2.7.4.6
   GDP + ATP ⇌ GTP + ADP  (cytosol)
   Genes: lmf:LMOf2365_1958

21. Atp:Didp Phosphotransferase (rxn02517_c), EC 2.7.4.6
   dIDP + ATP ⇌ dITP + ADP  (cytosol)
   Genes: lmf:LMOf2365_1958

22. 2'-Deoxyinosine-5'-triphosphate pyrophosphohydrolase (rxn02518_c), EC 3.6.1.-, 3.6.1.19
   H2O + dITP → dIMP + PPi + 2 H+  (cytosol)
   Genes: ntr:B0W44_04475 or lmw:LMOSLCC2755_1232 or gct:GC56T3_0826

23. Adenylate Cyclase, Nucleus (rxn35429_c), EC 4.6.1.1
   ATP → cAMP + PPi + H+  (cytosol)
   Genes: cap:CLDAP_05270 or puv:PUV_17270 or len:LEP3755_10520 or mmic:RN08_1798 or ter:Tery_3412 or lfs:HFV01_24045 or teh:GKE56_07695 or apm:HIMB5_00008340 or aba:Acid345_2395 or arp:NIES39_E02730 or bof:FQV39_14725 or mlg:CWB41_11695

24. Adenosine 3',5'-Phosphate 5'-Nucleotidohydrolase, Nucleus (rxn35432_c), EC 3.1.4.17, 3.1.4.53
   H2O + cAMP → AMP + H+  (cytosol)
   Genes: nic:DSQ20_08145 or halg:HUG10_17610 or fsy:FsymDg_3445 or ccoh:SAMEA4530647_0482 or mmil:sm9_0626

25. Guanylate Cyclase, Nucleus (rxn35443_c), EC 4.6.1.1, 4.6.1.2
   GTP → cGMP + PPi + H+  (cytosol)
   Genes: cap:CLDAP_05270 or puv:PUV_17270 or len:LEP3755_10520 or mmic:RN08_1798 or ter:Tery_3412 or lfs:HFV01_24045 or teh:GKE56_07695 or apm:HIMB5_00008340 or aba:Acid345_2395 or arp:NIES39_E02730 or bof:FQV39_14725 or mlg:CWB41_11695

26. 5-carboxyamino-1-(5-phospho-D-ribosyl)imidazole carboxymutase (rxn05115_c), EC 5.4.99.18
   5'-Phosphoribosyl-4-carboxy-5-aminoimidazole → 5-phosphoribosyl-5-carboxyaminoimidazole + H+  (cytosol)
   Genes: lmc:Lm4b_01789

27. Diphosphate 5-Phospho-Alpha-D-Ribosyltransferase (rxn32386_c), EC 2.4.2.22, 2.4.2.7, 2.4.2.8
   Guanine + PRPP → PPi + H+ + GMP  (cytosol)
   Genes: lmf:LMOf2365_1543 or esg:EsVE80_15250 or lmo:lmo1885 or lmc:Lm4b_00217 or syf:Synpcc7942_2454

28. 1-(5'-Phosphoribosyl)-5-Amino-4-Imidazolecarboxamide:Pyrophosphate Phosphoribosyltransferase (rxn03039_c), EC 2.4.2.7
   5-Amino-4-imidazolecarboxyamide + PRPP → AICAR + PPi + H+  (cytosol)
   Genes: lmf:LMOf2365_1543 or syf:Synpcc7942_2454

29. Gtp Diphosphokinase (rxn33193_c), EC 2.7.6.5
   ATP + GTP ⇌ Guanosine 5'-triphosphate,3'-diphosphate + AMP + 2 H+  (cytosol)
   Genes: lmf:LMOf2365_1542 or lmf:LMOf2365_0818 or lmo:lmo0967

30. Guanosine-5'-Triphosphate,3'-Diphosphate Pyrophosphatase (rxn33412_c), EC 3.6.1.11, 3.6.1.40
   H2O + Guanosine 5'-triphosphate,3'-diphosphate → Phosphate + H+ + Guanosine 3',5'-bis(diphosphate)  (cytosol)
   Genes: tav:G4V39_10830

31. Guanosine-3',5'-bis(diphosphate) 3'-pyrophosphohydrolase (rxn33062_c), EC 3.1.7.2
   Guanosine 3',5'-bis(diphosphate) + H2O → PPi + GDP  (cytosol)
   Genes: lmf:LMOf2365_1542 or bmd:BMD_2402

32. 2'-Deoxyguanosine 5'-diphosphate:oxidized-thioredoxin (rxn30429_c), EC 1.17.4.1
   GDP + trdrd ⇌ H2O + dGDP + trdox  (cytosol)
   Genes: lmf:LMOf2365_2186 or lmo:lmo2155 or naa:Nps_03390

33. Dgdp Phosphotransferase (rxn33383_c), EC 2.7.4.6
   dGDP + ATP ⇌ dGTP + ADP  (cytosol)
   Genes: lmf:LMOf2365_1958

34. dGTP triphosphohydrolase (rxn01352_c), EC 3.1.5.1
   H2O + dGTP ⇌ Deoxyguanosine + Triphosphate + H+  (cytosol)
   Genes: lmc:Lm4b_02629

35. 2'-Deoxyguanosine 5'-triphosphate diphosphohydrolase (rxn32974_c), EC 3.6.1.-, 3.6.1.19
   H2O + dGTP → dGMP + PPi + 2 H+  (cytosol)
   Genes: ntr:B0W44_04475 or lmw:LMOSLCC2755_1232 or gct:GC56T3_0826

36. 2'-Deoxyguanosine 5'-monophosphate phosphohydrolase (rxn32378_c), EC 3.1.3.5
   H2O + dGMP → Phosphate + Deoxyguanosine  (cytosol)
   Genes: pam:PANA_2639 or tco:Theco_1499 or bck:BCO26_2186 or lmf:LMOf2365_0148

37. Dgmp Phosphotransferase (rxn32939_c), EC 2.7.4.12, 2.7.4.8
   ATP + H+ + dGMP ⇌ ADP + dGDP  (cytosol)
   Genes: lmt:LMRG_00974

38. dATP:pyruvate O2-phosphotransferase (rxn35430_c), EC 2.7.1.40
   Phosphoenolpyruvate + H+ + dGDP ⇌ Pyruvate + dGTP  (cytosol)
   Genes: lmf:LMOf2365_1592

39. GTP:pyruvate 2-O-phosphotransferase (rxn35442_c), EC 2.7.1.40
   GDP + Phosphoenolpyruvate + H+ ⇌ Pyruvate + GTP  (cytosol)
   Genes: lmf:LMOf2365_1592

40. dATP:pyruvate 2-O-phosphotransferase (rxn35439_c), EC 2.7.1.40
   Phosphoenolpyruvate + H+ + dADP ⇌ Pyruvate + dATP  (cytosol)
   Genes: lmf:LMOf2365_1592

41. Dadp Phosphotransferase (rxn31847_c), EC 2.7.4.6
   dADP + ATP ⇌ dATP + ADP  (cytosol)
   Genes: lmf:LMOf2365_1958

42. 2'-Deoxyadenosine 5'-diphosphate:oxidized-thioredoxin (rxn30428_c), EC 1.17.4.1
   ADP + trdrd ⇌ H2O + dADP + trdox  (cytosol)
   Genes: lmf:LMOf2365_2186 or lmo:lmo2155 or naa:Nps_03390

43. Atp:Damp Phosphotransferase (rxn32473_c), EC 2.7.4.11, 2.7.4.3
   ATP + H+ + dAMP ⇌ ADP + dADP  (cytosol)
   Genes: lmf:LMOf2365_2584

44. Sulfate Adenylyltransferase (rxn33490_c), EC 2.7.7.4
   PPi + APS → ATP + Sulfate  (cytosol)
   Genes: fer:FNB15_04195 or bsym:CIT39_26695 or pmob:HG718_01310 or bsk:BCA52141_I1379 or dvn:HQ394_03370 or nio:NITINOP_1277

45. Adenylylsulfate Kinase (rxn27688_c), EC 2.7.1.25
   ATP + APS ⇌ ADP + 3-phosphoadenylylsulfate + H+  (cytosol)
   Genes: fer:FNB15_04195 or bsym:CIT39_26695 or pmob:HG718_01310 or bsk:BCA52141_I1379 or dvn:HQ394_03370 or nio:NITINOP_1277

46. XTP pyrophosphohydrolase (rxn01962_c), EC 3.6.1.-, 3.6.1.19, 3.6.1.66
   XTP + H2O → PPi + 2 H+ + XMP  (cytosol)
   Genes: ntr:B0W44_04475 or lmw:LMOSLCC2755_1232 or gct:GC56T3_0826

47. GTP diphosphohydrolase (diphosphate-forming) (rxn33568_c), EC 3.6.1.19, 3.6.1.8
   H2O + GTP → PPi + 2 H+ + GMP  (cytosol)
   Genes: ntr:B0W44_04475 or lmw:LMOSLCC2755_1232 or gct:GC56T3_0826

48. Phosphoribosylaminoimidazole-Succinocarboxamide Synthetase (rxn37546_c), EC 6.3.2.6
   ATP + L-Aspartate + 5'-Phosphoribosyl-4-carboxy-5-aminoimidazole → SAICAR + ADP + Phosphate + 2 H+  (cytosol)
   Genes: lmf:LMOf2365_1797

49. Xmp:Pyrophosphate Phosphoribosyltransferase (rxn33365_c), EC 2.4.2.22, 2.4.2.8
   XAN + PRPP → PPi + H+ + XMP  (cytosol)
   Genes: esg:EsVE80_15250 or lmo:lmo1885 or lmc:Lm4b_00217

50. Glutamine Ribosylpyrophosphate 5-Phosphate Amidotransferase (rxn28100_c), EC 2.4.2.14
   H2O + L-Glutamine + PRPP → 5-Phosphoribosylamine + PPi + L-Glutamate + H+  (cytosol)
   Genes: lmn:LM5578_1968

51. Phosphoribosylglycinamide Synthetase (rxn27916_c), EC 6.3.4.13
   ATP + Glycine + 5-Phosphoribosylamine → ADP + Phosphate + H+ + GAR  (cytosol)
   Genes: lmf:LMOf2365_1789

52. Deoxyguanosine:orthophosphate ribosyltransferase (rxn01446_c), EC 2.4.2.1, 2.4.2.4
   deoxyribose-1-phosphate + Guanine → Phosphate + Deoxyguanosine  (cytosol)
   Genes: lmf:LMOf2365_1983 or lmo:lmo1856

53. APS:ATP adenylyltransferase (rxn35431_c), EC 2.7.7.53
   ATP + APS → Sulfate + H+ + AppppA  (cytosol)
   Genes: mmal:CKJ54_13250

54. Bis(5'-Nucleosyl)-Tetraphosphatase (Symmetrical) (rxn35438_c), EC 3.6.1.41
   AppppA + H2O ⇌ 2 ADP  (cytosol)
   Genes: saln:SALB1_2097

55. ADP:ATP adenylyltransferase (rxn35428_c), EC 2.7.7.53
   ATP + ADP → Phosphate + H+ + AppppA  (cytosol)
   Genes: mmal:CKJ54_13250

56. Adenylokinase (rxn27685_c), EC 2.7.4.3
   ATP + AMP + H+ ⇌ 2 ADP  (cytosol)
   Genes: lmf:LMOf2365_2584

57. Allantoate deiminase (rxn33359_c), EC 3.5.3.9
   Allantoate + H2O + 2 H+ ⇌ Ureidoglycine + CO2 + NH3  (cytosol)
   Genes: lmf:LMOf2365_0566

58. 3.6.4.9-RXN (rxn38233_c), EC 3.6.1.15, 3.6.1.3, 3.6.1.5
   H2O + ATP → ADP + Phosphate + H+  (cytosol)
   Genes: cmq:B840_02390 or gps:C427_1952 or saf:SULAZ_1426 or aaxa:NCTC10138_00241 or aft:BBF96_01750 or mmet:MCMEM_1083 or crn:CAR_c19150 or lmf:LMOf2365_1881

59. Adp-Ribose Pyrophosphatase (rxn28560_c), EC 3.6.1.-, 3.6.1.13, 3.6.1.21
   ADPribose + H2O → AMP + 2 H+ + ribose-5-phosphate  (cytosol)
   Genes: masy:DPH57_01655 or lmf:LMOf2365_1995

60. Bis(5'-Adenosyl)-Triphosphatase (rxn35437_c), EC 3.6.1.29
   ApppA + H2O → ADP + AMP + H+  (cytosol)
   Genes: kdi:Krodi_0287

61. 5'-Nucleotidase (rxn31973_c), EC 3.1.3.5
   H2O + AMP → Phosphate + Adenosine  (cytosol)
   Genes: tco:Theco_1499 or bck:BCO26_2186 or lmf:LMOf2365_0148

62. Purine Nucleoside Phosphorylase (rxn30188_c), EC 2.4.2.1
   Adenosine + Phosphate ⇌ Adenine + Ribose 1-phosphate  (cytosol)
   Genes: lmf:LMOf2365_1983 or lmo:lmo1856

63. ADENPRIBOSYLTRAN-RXN (rxn38024_c), EC 2.4.2.7, 2.4.2.8
   PRPP + Adenine → PPi + AMP + H+  (cytosol)
   Genes: lmf:LMOf2365_1543 or syf:Synpcc7942_2454

64. Adenine aminohydrolase (rxn00926_c), EC 3.5.4.2
   H2O + H+ + Adenine ⇌ HYXN + NH3  (cytosol)
   Genes: lmf:LMOf2365_1767

65. Inosine:Phosphate Alpha-D-Ribosyltransferase (rxn01358_c), EC 2.4.2.1, 2.4.2.15
   HYXN + Ribose 1-phosphate → Inosine + Phosphate  (cytosol)
   Genes: lmf:LMOf2365_1983 or lmo:lmo1856

66. Deoxyinosine:orthophosphate ribosyltransferase (rxn01985_c), EC 2.4.2.1, 2.4.2.4
   HYXN + deoxyribose-1-phosphate → Deoxyinosine + Phosphate  (cytosol)
   Genes: lmf:LMOf2365_1983 or lmo:lmo1856

67. Hypoxanthine Phosphoribosyltransferase (rxn32969_c), EC 2.4.2.8
   PRPP + HYXN → PPi + H+ + IMP  (cytosol)
   Genes: lmc:Lm4b_00217

68. Deoxyadenosine:orthophosphate ribosyltransferase (rxn01859_c), EC 2.4.2.1
   Adenine + deoxyribose-1-phosphate → Deoxyadenosine + Phosphate  (cytosol)
   Genes: lmf:LMOf2365_1983 or lmo:lmo1856

69. ATP:deoxyadenosine 5'-phosphotransferase (rxn01508_c), EC 2.7.1.76
   ATP + Deoxyadenosine ⇌ ADP + H+ + dAMP  (cytosol)
   Genes: ldl:LBU_1779

70. 2'-Deoxyadenosine 5'-monophosphate phosphohydrolase (rxn33474_c), EC 3.1.3.5
   dAMP + H2O → Phosphate + Deoxyadenosine  (cytosol)
   Genes: pam:PANA_2639 or tco:Theco_1499 or bck:BCO26_2186 or lmf:LMOf2365_0148

71. Xanthosine:Orthophosphate Ribosyltransferase (rxn33382_c), EC 2.4.2.-, 2.4.2.1
   XAN + Ribose 1-phosphate → Xanthosine + Phosphate  (cytosol)
   Genes: lmf:LMOf2365_1983 or lmo:lmo1856

72. Purine Nucleoside Phosphorylase (rxn30189_c), EC 2.4.2.1, 2.4.2.15
   Guanine + Ribose 1-phosphate → Guanosine + Phosphate  (cytosol)
   Genes: lmf:LMOf2365_1983 or lmo:lmo1856

73. Urate,Nadh:Oxygen Oxidoreductase (5-Hydroxyisourate Forming) (rxn16356_c), EC 1.14.13.113
   Urate + NADH + O2 + H+ → 5-Hydroxyisourate + H2O + NAD  (cytosol)
   Genes: kgy:EHF36_08190

74. ATP:carbamate phosphotransferase (rxn37674_c), EC 2.7.2.2
   ADP + 2 H+ + Carbamoylphosphate → ATP + CO2 + NH3  (cytosol)
   Genes: lmf:LMOf2365_0048